AGORA2 Exiguobacterium nov ERR2221364: Aminosugar metabolism
Organism: Exiguobacterium nov ERR2221364
12 reactions and 17 genes.

1. N-Acetylglucosamine-6-Phosphate Deacetylase (AGDC), EC 3.5.1.25
   N-acetyl-D-glucosamine 6-phosphate(2-) + H2O → Acetate + D-Glucosamine 6-phosphate  (cytosol)
   Genes: ERR2221364.contigs.RAST.CDS.2584

2. Glucosamine-6-Phosphate Deaminase (G6PDA), EC 3.5.99.6
   D-Glucosamine 6-phosphate + H2O → D-Fructose 6-phosphate + Ammonium  (cytosol)
   Genes: ERR2221364.contigs.RAST.CDS.2583

3. Glutamine-Fructose-6-Phosphate Transaminase (GF6PTA), EC 2.6.1.16
   D-Fructose 6-phosphate + L-glutamine → D-Glucosamine 6-phosphate + L-glutamate  (cytosol)
   Genes: ERR2221364.contigs.RAST.CDS.1075

4. Hexosaminidase (AHEXASE3), EC 3.2.1.52
   N,N-diacetylchitobiose + H2O ⇌ 2 N-acetyl-D-glucosamine  (cytosol)
   Genes: ERR2221364.contigs.RAST.CDS.480 or ERR2221364.contigs.RAST.CDS.2153

5. CMP Sialic Acid Synthase (CMPSAS), EC 2.7.7.43
   N-acetylneuraminate + CTP → CMP-N-acetyl-beta-neuraminate(2-) + Diphosphate  (cytosol)
   Genes: ERR2221364.contigs.RAST.CDS.1875

6. UDP-N-Acetylglucosamine Diphosphorylase (UAGDP), EC 2.7.7.23
   N-Acetyl-D-glucosamine 1-phosphate + H+ + UTP → Diphosphate + UDP-N-acetyl-alpha-D-glucosamine(2-)  (cytosol)
   Genes: ERR2221364.contigs.RAST.CDS.1759 and ERR2221364.contigs.RAST.CDS.1759

7. UDP-N-acetylglucosamine 2-epimerase (UAG2E), EC 5.1.3.14
   UDP-N-acetyl-alpha-D-glucosamine(2-) ⇌ UDP-N-acetyl-D-mannosamine  (cytosol)
   Genes: ERR2221364.contigs.RAST.CDS.1404 or ERR2221364.contigs.RAST.CDS.2358

8. beta-1,4-N-acetylmannosaminyltransferase (UACMAMAT), EC 2.4.1.187
   UDP-N-acetyl-D-mannosamine + Undecaprenyl diphospho N-acetyl-glucosamine ⇌ N-Acetyl-beta-D-mannosaminyl-1,4-N-acetyl-D- glucosaminyldiphosphoundecaprenol + H+ + UDP  (cytosol)
   Genes: ERR2221364.contigs.RAST.CDS.745

9. UDP-N-acetyl-D-mannosamine oxidoreductase (UACMAMO), EC 1.1.1.336
   H2O + 2 NAD+ + UDP-N-acetyl-D-mannosamine → 3 H+ + 2 NADH + UDP-N-acetyl-D-mannosaminouronate  (cytosol)
   Genes: ERR2221364.contigs.RAST.CDS.1401

10. UDP-N-acetyl-D-glucosamine 2-epimerase (Hydrolysis) (UAG2EMA), EC 3.2.1.183, 5.1.3.14, 5.1.3.7
   H2O + UDP-N-acetyl-alpha-D-glucosamine(2-) ⇌ N-acetyl-D-mannosamine + H+ + UDP  (cytosol)
   Genes: ERR2221364.contigs.RAST.CDS.1404 or ERR2221364.contigs.RAST.CDS.2358

11. UDP-N-Acetylglucosamine 4-Epimerase (UAG4E), EC 5.1.3.7
   UDP-N-acetyl-alpha-D-glucosamine(2-) ⇌ UDP-N-acetyl-D-galactosamine(2-)  (cytosol)
   Genes: ERR2221364.contigs.RAST.CDS.1039 or ERR2221364.contigs.RAST.CDS.1790 or ERR2221364.contigs.RAST.CDS.1519 or ERR2221364.contigs.RAST.CDS.1034

12. UDP-N-acetylglucosamine 1-carboxyvinyltransferase (EC 2.5.1.7) (UAGCVT_r)
   Phosphoenolpyruvate + UDP-N-acetyl-alpha-D-glucosamine(2-) ⇌ phosphate + UDP-N-acetyl-3-O-(1-carboxyvinyl)-D-glucosamine  (cytosol)
   Genes: ERR2221364.contigs.RAST.CDS.2345 or ERR2221364.contigs.RAST.CDS.2403